lipid remodeling, cold stress in Arabidopsis thaliana (part 1 of 3)
Subsystem of Model Exported from COBRA Toolbox (emilpaulitz/PCM), a genome-scale metabolic model of Arabidopsis thaliana. It holds 264 reactions and 4 genes.

1. galactolipase, EC 3.1.1.26
   2 H2O, water [chloroplast] + [GL0501] MGDG(16:1(7Z)/16:1(7Z)) [chloroplastMembrane] -> 2 H+, proton [chloroplast] + 3-beta-D-Galactosyl-sn-glycerol [chloroplast] + 2 [FA0101] FA 16:1(7Z) [chloroplastMembrane]
   Genes: DGL

2. galactolipase, EC 3.1.1.26
   2 H2O, water [chloroplast] + [GL0501] MGDG(18:3(9Z,12Z,15Z)/16:2(7Z,10Z)), prokaryotic [chloroplastMembrane] -> 2 H+, proton [chloroplast] + 3-beta-D-Galactosyl-sn-glycerol [chloroplast] + [FA0101] FA 16:2(7Z,10Z) [chloroplastMembrane] + [FA0101] FA 18:3(9Z,12Z,15Z) [chloroplastMembrane]
   Genes: DGL

3. galactolipase, EC 3.1.1.26
   2 H2O, water [chloroplast] + [GL0501] MGDG(18:3(9Z,12Z,15Z)/16:3(7Z,10Z,13Z)), prokaryotic [chloroplastMembrane] -> 2 H+, proton [chloroplast] + 3-beta-D-Galactosyl-sn-glycerol [chloroplast] + [FA0101] FA 16:3(7Z,10Z,13Z) [chloroplastMembrane] + [FA0101] FA 18:3(9Z,12Z,15Z) [chloroplastMembrane]
   Genes: DGL

4. galactolipase, EC 3.1.1.26
   2 H2O, water [chloroplast] + [GL0501] MGDG(18:2(9Z,12Z)/18:2(9Z,12Z)) [chloroplastMembrane] -> 2 H+, proton [chloroplast] + 3-beta-D-Galactosyl-sn-glycerol [chloroplast] + 2 [FA0101] FA 18:2(9Z,12Z) [chloroplastMembrane]
   Genes: DGL

5. galactolipase, EC 3.1.1.26
   2 H2O, water [chloroplast] + [GL0501] MGDG(18:2(9Z,12Z)_18:3(9Z,12Z,15Z)) [chloroplastMembrane] -> 2 H+, proton [chloroplast] + 3-beta-D-Galactosyl-sn-glycerol [chloroplast] + [FA0101] FA 18:2(9Z,12Z) [chloroplastMembrane] + [FA0101] FA 18:3(9Z,12Z,15Z) [chloroplastMembrane]
   Genes: DGL

6. galactolipase, EC 3.1.1.26
   2 H2O, water [chloroplast] + [GL0501] MGDG(18:3(9Z,12Z,15Z)/18:3(9Z,12Z,15Z)) [chloroplastMembrane] -> 2 H+, proton [chloroplast] + 3-beta-D-Galactosyl-sn-glycerol [chloroplast] + 2 [FA0101] FA 18:3(9Z,12Z,15Z) [chloroplastMembrane]
   Genes: DGL

7. galactolipase, EC 3.1.1.26
   2 H2O, water [chloroplast] + [GL0501] MGDG(16:1(7Z)/16:2(7Z,10Z)) [chloroplastMembrane] -> 2 H+, proton [chloroplast] + 3-beta-D-Galactosyl-sn-glycerol [chloroplast] + [FA0101] FA 16:1(7Z) [chloroplastMembrane] + [FA0101] FA 16:2(7Z,10Z) [chloroplastMembrane]
   Genes: DGL

8. galactolipase, EC 3.1.1.26
   2 H2O, water [chloroplast] + [GL0501] MGDG(16:2(7Z,10Z)/16:2(7Z,10Z)) [chloroplastMembrane] -> 2 H+, proton [chloroplast] + 3-beta-D-Galactosyl-sn-glycerol [chloroplast] + 2 [FA0101] FA 16:2(7Z,10Z) [chloroplastMembrane]
   Genes: DGL

9. galactolipase, EC 3.1.1.26
   2 H2O, water [chloroplast] + [GL0501] MGDG(16:2(7Z,10Z)/16:3(7Z,10Z,13Z)) [chloroplastMembrane] -> 2 H+, proton [chloroplast] + 3-beta-D-Galactosyl-sn-glycerol [chloroplast] + [FA0101] FA 16:2(7Z,10Z) [chloroplastMembrane] + [FA0101] FA 16:3(7Z,10Z,13Z) [chloroplastMembrane]
   Genes: DGL

10. galactolipase, EC 3.1.1.26
   2 H2O, water [chloroplast] + [GL0501] MGDG(18:1(9Z)/16:1(7Z)), prokaryotic [chloroplastMembrane] -> 2 H+, proton [chloroplast] + 3-beta-D-Galactosyl-sn-glycerol [chloroplast] + [FA0101] FA 16:1(7Z) [chloroplastMembrane] + [FA0101] FA 18:1(9Z) [chloroplast]
   Genes: DGL

11. galactolipase, EC 3.1.1.26
   2 H2O, water [chloroplast] + [GL0501] MGDG(18:2(9Z,12Z)/16:1(7Z)), prokaryotic [chloroplastMembrane] -> 2 H+, proton [chloroplast] + 3-beta-D-Galactosyl-sn-glycerol [chloroplast] + [FA0101] FA 16:1(7Z) [chloroplastMembrane] + [FA0101] FA 18:2(9Z,12Z) [chloroplastMembrane]
   Genes: DGL

12. galactolipase, EC 3.1.1.26
   2 H2O, water [chloroplast] + [GL0501] MGDG(18:1(9Z)/16:2(7Z,10Z)), prokaryotic [chloroplastMembrane] -> 2 H+, proton [chloroplast] + 3-beta-D-Galactosyl-sn-glycerol [chloroplast] + [FA0101] FA 16:2(7Z,10Z) [chloroplastMembrane] + [FA0101] FA 18:1(9Z) [chloroplast]
   Genes: DGL

13. galactolipase, EC 3.1.1.26
   2 H2O, water [chloroplast] + [GL0501] MGDG(18:2(9Z,12Z)/16:2(7Z,10Z)), prokaryotic [chloroplastMembrane] -> 2 H+, proton [chloroplast] + 3-beta-D-Galactosyl-sn-glycerol [chloroplast] + [FA0101] FA 16:2(7Z,10Z) [chloroplastMembrane] + [FA0101] FA 18:2(9Z,12Z) [chloroplastMembrane]
   Genes: DGL

14. galactolipase, EC 3.1.1.26
   2 H2O, water [chloroplast] + [GL0501] MGDG(18:2(9Z,12Z)/16:3(7Z,10Z,13Z)), prokaryotic [chloroplastMembrane] -> 2 H+, proton [chloroplast] + 3-beta-D-Galactosyl-sn-glycerol [chloroplast] + [FA0101] FA 16:3(7Z,10Z,13Z) [chloroplastMembrane] + [FA0101] FA 18:2(9Z,12Z) [chloroplastMembrane]
   Genes: DGL

15. galactolipid galactosyltransferase, EC 2.4.1.184
   [GL0501] MGDG(16:0/16:0) + [GL0501] MGDG(18:2(9Z,12Z)_18:3(9Z,12Z,15Z)) -> [GL0201] DG(16:0/16:0) + [GL0501] DGDG(18:2(9Z,12Z)_18:3(9Z,12Z,15Z))  (chloroplastMembrane)
   Genes: SFR2

16. phytyl ester synthase, EC 2.3.1.-
   [FA0706] 16:0-acp [Hexadecanoyl-[acyl-carrier-protein]] [chloroplast] + [GL0201] DG(16:0/16:0) [chloroplastMembrane] -> holo-[acyl-carrier-protein] [chloroplast] + [GL0301] TG(16:0/16:0/16:0) [plastoglobuli]
   Genes: PES1 or PES2

17. phytyl ester synthase, EC 2.3.1.-
   [FA0705] CoA 18:2(9Z,12Z) [Linoleoyl-CoA] [chloroplastMembrane] + [GL0201] DG(16:0/16:0) [chloroplastMembrane] -> CoA [chloroplast] + [GL0301] TG(16:0/16:0/18:2(9Z,12Z)) [plastoglobuli]
   Genes: PES1 or PES2

18. phytyl ester synthase, EC 2.3.1.-
   [FA0705] CoA 18:3(9Z,12Z,15Z) [Linolenoyl-CoA] [chloroplastMembrane] + [GL0201] DG(16:0/16:0) [chloroplastMembrane] -> CoA [chloroplast] + [GL0301] TG(16:0_16:0_18:3(9Z,12Z,15Z)) [plastoglobuli]
   Genes: PES1 or PES2

19. phytyl ester synthase, EC 2.3.1.-
   [FA0705] CoA 16:1(7Z) [cis-hexadec-7-enoyl-CoA] [chloroplastMembrane] + [GL0201] DG(16:0/16:0) [chloroplastMembrane] -> CoA [chloroplast] + [GL0301] TG(16:0_16:0_16:1(7Z)) [plastoglobuli]
   Genes: PES1 or PES2

20. phytyl ester synthase, EC 2.3.1.-
   [FA0705] CoA 16:2(7Z,10Z) [(7Z,10Z)-Hexadecadienoyl-CoA] [chloroplastMembrane] + [GL0201] DG(16:0/16:0) [chloroplastMembrane] -> CoA [chloroplast] + [GL0301] TG(16:0/16:0/16:2(7Z,10Z)) [plastoglobuli]
   Genes: PES1 or PES2

21. phytyl ester synthase, EC 2.3.1.-
   [FA0705] CoA 16:3(7Z,10Z,13Z) [(7Z,10Z,13Z)-Hexadecatrienoyl-CoA] [chloroplastMembrane] + [GL0201] DG(16:0/16:0) [chloroplastMembrane] -> CoA [chloroplast] + [GL0301] TG(16:0/16:0/16:3(7Z,10Z,13Z)) [plastoglobuli]
   Genes: PES1 or PES2

22. phytyl ester synthase, EC 2.3.1.-
   [FA0706] 18:0-acp [Stearoyl-(acyl-carrier-protein)] [chloroplast] + [GL0201] DG(16:0/16:0) [chloroplastMembrane] -> holo-[acyl-carrier-protein] [chloroplast] + [GL0301] TG(16:0/16:0/18:0) [plastoglobuli]
   Genes: PES1 or PES2

23. phytyl ester synthase, EC 2.3.1.-
   [FA0706] 18:1(9Z)-acp [Oleoyl-(acyl-carrier-protein)] [chloroplast] + [GL0201] DG(16:0/16:0) [chloroplastMembrane] -> holo-[acyl-carrier-protein] [chloroplast] + [GL0301] TG(16:0_16:0_18:1(9Z)) [plastoglobuli]
   Genes: PES1 or PES2

24. galactolipid galactosyltransferase, EC 2.4.1.184
   [GL0501] MGDG(16:1(7Z)/16:1(7Z)) + [GL0501] MGDG(18:3(9Z,12Z,15Z)/18:3(9Z,12Z,15Z)) -> [GL0201] DG(16:1(7Z)/16:1(7Z)) + [GL0501] DGDG(18:3(9Z,12Z,15Z)/18:3(9Z,12Z,15Z))  (chloroplastMembrane)
   Genes: SFR2

25. phytyl ester synthase, EC 2.3.1.-
   [FA0705] CoA 18:2(9Z,12Z) [Linoleoyl-CoA] [chloroplastMembrane] + [GL0201] DG(16:1(7Z)/16:1(7Z)) [chloroplastMembrane] -> CoA [chloroplast] + [GL0301] TG(16:1(7Z)_16:1(7Z)_18:2(9Z,12Z)) [plastoglobuli]
   Genes: PES1 or PES2

26. phytyl ester synthase, EC 2.3.1.-
   [FA0705] CoA 18:3(9Z,12Z,15Z) [Linolenoyl-CoA] [chloroplastMembrane] + [GL0201] DG(16:1(7Z)/16:1(7Z)) [chloroplastMembrane] -> CoA [chloroplast] + [GL0301] TG(16:1(7Z)/16:1(7Z)/18:3(9Z,12Z,15Z)) [plastoglobuli]
   Genes: PES1 or PES2

27. phytyl ester synthase, EC 2.3.1.-
   [FA0705] CoA 16:1(7Z) [cis-hexadec-7-enoyl-CoA] [chloroplastMembrane] + [GL0201] DG(16:1(7Z)/16:1(7Z)) [chloroplastMembrane] -> CoA [chloroplast] + [GL0301] TG(16:1(7Z)/16:1(7Z)/16:1(7Z)) [plastoglobuli]
   Genes: PES1 or PES2

28. phytyl ester synthase, EC 2.3.1.-
   [FA0706] 16:0-acp [Hexadecanoyl-[acyl-carrier-protein]] [chloroplast] + [GL0201] DG(16:1(7Z)/16:1(7Z)) [chloroplastMembrane] -> holo-[acyl-carrier-protein] [chloroplast] + [GL0301] TG(16:0_16:1(7Z)_16:1(7Z)) [plastoglobuli]
   Genes: PES1 or PES2

29. phytyl ester synthase, EC 2.3.1.-
   [FA0705] CoA 16:2(7Z,10Z) [(7Z,10Z)-Hexadecadienoyl-CoA] [chloroplastMembrane] + [GL0201] DG(16:1(7Z)/16:1(7Z)) [chloroplastMembrane] -> CoA [chloroplast] + [GL0301] TG(16:1(7Z)_16:1(7Z)_16:2(7Z,10Z)) [plastoglobuli]
   Genes: PES1 or PES2

30. phytyl ester synthase, EC 2.3.1.-
   [FA0705] CoA 16:3(7Z,10Z,13Z) [(7Z,10Z,13Z)-Hexadecatrienoyl-CoA] [chloroplastMembrane] + [GL0201] DG(16:1(7Z)/16:1(7Z)) [chloroplastMembrane] -> CoA [chloroplast] + [GL0301] TG(16:1(7Z)/16:1(7Z)/16:3(7Z,10Z,13Z)) [plastoglobuli]
   Genes: PES1 or PES2

31. phytyl ester synthase, EC 2.3.1.-
   [FA0706] 18:0-acp [Stearoyl-(acyl-carrier-protein)] [chloroplast] + [GL0201] DG(16:1(7Z)/16:1(7Z)) [chloroplastMembrane] -> holo-[acyl-carrier-protein] [chloroplast] + [GL0301] TG(16:1(7Z)/16:1(7Z)/18:0) [plastoglobuli]
   Genes: PES1 or PES2

32. phytyl ester synthase, EC 2.3.1.-
   [FA0706] 18:1(9Z)-acp [Oleoyl-(acyl-carrier-protein)] [chloroplast] + [GL0201] DG(16:1(7Z)/16:1(7Z)) [chloroplastMembrane] -> holo-[acyl-carrier-protein] [chloroplast] + [GL0301] TG(16:1(7Z)_16:1(7Z)_18:1(9Z)) [plastoglobuli]
   Genes: PES1 or PES2

33. galactolipid galactosyltransferase, EC 2.4.1.184
   [GL0501] MGDG(16:1(7Z)/16:1(7Z)) + [GL0501] MGDG(18:3(9Z,12Z,15Z)/16:2(7Z,10Z)), prokaryotic -> [GL0201] DG(16:1(7Z)/16:1(7Z)) + [GL0501] DGDG(18:3(9Z,12Z,15Z)/16:2(7Z,10Z)), prokaryotic  (chloroplastMembrane)
   Genes: SFR2

34. galactolipid galactosyltransferase, EC 2.4.1.184
   [GL0501] MGDG(16:1(7Z)/16:1(7Z)) + [GL0501] MGDG(18:3(9Z,12Z,15Z)/16:3(7Z,10Z,13Z)), prokaryotic -> [GL0201] DG(16:1(7Z)/16:1(7Z)) + [GL0501] DGDG(18:3(9Z,12Z,15Z)/16:3(7Z,10Z,13Z)), prokaryotic  (chloroplastMembrane)
   Genes: SFR2

35. galactolipid galactosyltransferase, EC 2.4.1.184
   [GL0501] MGDG(16:1(7Z)/16:1(7Z)) + [GL0501] MGDG(18:2(9Z,12Z)_18:3(9Z,12Z,15Z)) -> [GL0201] DG(18:2(9Z,12Z)_18:3(9Z,12Z,15Z)) + [GL0501] DGDG(16:1(7Z)/16:1(7Z))  (chloroplastMembrane)
   Genes: SFR2

36. phytyl ester synthase, EC 2.3.1.-
   [FA0706] 18:1(9Z)-acp [Oleoyl-(acyl-carrier-protein)] [chloroplast] + [GL0201] DG(18:2(9Z,12Z)_18:3(9Z,12Z,15Z)) [chloroplastMembrane] -> holo-[acyl-carrier-protein] [chloroplast] + [GL0301] TG(18:1(9Z)_18:2(9Z,12Z)_18:3(9Z,12Z,15Z)) [plastoglobuli]
   Genes: PES1 or PES2

37. phytyl ester synthase, EC 2.3.1.-
   [FA0705] CoA 18:2(9Z,12Z) [Linoleoyl-CoA] [chloroplastMembrane] + [GL0201] DG(18:2(9Z,12Z)_18:3(9Z,12Z,15Z)) [chloroplastMembrane] -> CoA [chloroplast] + [GL0301] TG(18:2(9Z,12Z)_18:2(9Z,12Z)_18:3(9Z,12Z,15Z)) [plastoglobuli]
   Genes: PES1 or PES2

38. phytyl ester synthase, EC 2.3.1.-
   [FA0705] CoA 18:3(9Z,12Z,15Z) [Linolenoyl-CoA] [chloroplastMembrane] + [GL0201] DG(18:2(9Z,12Z)_18:3(9Z,12Z,15Z)) [chloroplastMembrane] -> CoA [chloroplast] + [GL0301] TG(18:2(9Z,12Z)_18:3(9Z,12Z,15Z)_18:3(9Z,12Z,15Z)) [plastoglobuli]
   Genes: PES1 or PES2

39. phytyl ester synthase, EC 2.3.1.-
   [FA0706] 16:0-acp [Hexadecanoyl-[acyl-carrier-protein]] [chloroplast] + [GL0201] DG(18:2(9Z,12Z)_18:3(9Z,12Z,15Z)) [chloroplastMembrane] -> holo-[acyl-carrier-protein] [chloroplast] + [GL0301] TG(16:0_18:2(9Z,12Z)_18:3(9Z,12Z,15Z)) [plastoglobuli]
   Genes: PES1 or PES2

40. phytyl ester synthase, EC 2.3.1.-
   [FA0705] CoA 16:1(7Z) [cis-hexadec-7-enoyl-CoA] [chloroplastMembrane] + [GL0201] DG(18:2(9Z,12Z)_18:3(9Z,12Z,15Z)) [chloroplastMembrane] -> CoA [chloroplast] + [GL0301] TG(16:1(7Z)_18:2(9Z,12Z)_18:3(9Z,12Z,15Z)) [plastoglobuli]
   Genes: PES1 or PES2

41. phytyl ester synthase, EC 2.3.1.-
   [FA0705] CoA 16:2(7Z,10Z) [(7Z,10Z)-Hexadecadienoyl-CoA] [chloroplastMembrane] + [GL0201] DG(18:2(9Z,12Z)_18:3(9Z,12Z,15Z)) [chloroplastMembrane] -> CoA [chloroplast] + [GL0301] TG(16:2(7Z,10Z)_18:2(9Z,12Z)_18:3(9Z,12Z,15Z)) [plastoglobuli]
   Genes: PES1 or PES2

42. phytyl ester synthase, EC 2.3.1.-
   [FA0705] CoA 16:3(7Z,10Z,13Z) [(7Z,10Z,13Z)-Hexadecatrienoyl-CoA] [chloroplastMembrane] + [GL0201] DG(18:2(9Z,12Z)_18:3(9Z,12Z,15Z)) [chloroplastMembrane] -> CoA [chloroplast] + [GL0301] TG(16:3(7Z,10Z,13Z)_18:2(9Z,12Z)_18:3(9Z,12Z,15Z)) [plastoglobuli]
   Genes: PES1 or PES2

43. phytyl ester synthase, EC 2.3.1.-
   [FA0706] 18:0-acp [Stearoyl-(acyl-carrier-protein)] [chloroplast] + [GL0201] DG(18:2(9Z,12Z)_18:3(9Z,12Z,15Z)) [chloroplastMembrane] -> holo-[acyl-carrier-protein] [chloroplast] + [GL0301] TG(18:2(9Z,12Z)/18:3(9Z,12Z,15Z)/18:0) [plastoglobuli]
   Genes: PES1 or PES2

44. galactolipid galactosyltransferase, EC 2.4.1.184
   [GL0501] MGDG(16:1(7Z)/16:1(7Z)) + [GL0501] MGDG(18:3(9Z,12Z,15Z)/18:3(9Z,12Z,15Z)) -> [GL0201] DG(18:3(9Z,12Z,15Z)/18:3(9Z,12Z,15Z)) + [GL0501] DGDG(16:1(7Z)/16:1(7Z))  (chloroplastMembrane)
   Genes: SFR2

45. phytyl ester synthase, EC 2.3.1.-
   [FA0706] 18:1(9Z)-acp [Oleoyl-(acyl-carrier-protein)] [chloroplast] + [GL0201] DG(18:3(9Z,12Z,15Z)/18:3(9Z,12Z,15Z)) [chloroplastMembrane] -> holo-[acyl-carrier-protein] [chloroplast] + [GL0301] TG(18:3(9Z,12Z,15Z)/18:3(9Z,12Z,15Z)/18:1(9Z)) [plastoglobuli]
   Genes: PES1 or PES2

46. phytyl ester synthase, EC 2.3.1.-
   [FA0705] CoA 18:2(9Z,12Z) [Linoleoyl-CoA] [chloroplastMembrane] + [GL0201] DG(18:3(9Z,12Z,15Z)/18:3(9Z,12Z,15Z)) [chloroplastMembrane] -> CoA [chloroplast] + [GL0301] TG(18:2(9Z,12Z)_18:3(9Z,12Z,15Z)_18:3(9Z,12Z,15Z)) [plastoglobuli]
   Genes: PES1 or PES2

47. phytyl ester synthase, EC 2.3.1.-
   [FA0705] CoA 18:3(9Z,12Z,15Z) [Linolenoyl-CoA] [chloroplastMembrane] + [GL0201] DG(18:3(9Z,12Z,15Z)/18:3(9Z,12Z,15Z)) [chloroplastMembrane] -> CoA [chloroplast] + [GL0301] TG(18:3(9Z,12Z,15Z)/18:3(9Z,12Z,15Z)/18:3(9Z,12Z,15Z)) [plastoglobuli]
   Genes: PES1 or PES2

48. phytyl ester synthase, EC 2.3.1.-
   [FA0706] 16:0-acp [Hexadecanoyl-[acyl-carrier-protein]] [chloroplast] + [GL0201] DG(18:3(9Z,12Z,15Z)/18:3(9Z,12Z,15Z)) [chloroplastMembrane] -> holo-[acyl-carrier-protein] [chloroplast] + [GL0301] TG(16:0_18:3(9Z,12Z,15Z)_18:3(9Z,12Z,15Z)) [plastoglobuli]
   Genes: PES1 or PES2

49. phytyl ester synthase, EC 2.3.1.-
   [FA0705] CoA 16:1(7Z) [cis-hexadec-7-enoyl-CoA] [chloroplastMembrane] + [GL0201] DG(18:3(9Z,12Z,15Z)/18:3(9Z,12Z,15Z)) [chloroplastMembrane] -> CoA [chloroplast] + [GL0301] TG(18:3(9Z,12Z,15Z)/18:3(9Z,12Z,15Z)/16:1(7Z)) [plastoglobuli]
   Genes: PES1 or PES2

50. phytyl ester synthase, EC 2.3.1.-
   [FA0705] CoA 16:2(7Z,10Z) [(7Z,10Z)-Hexadecadienoyl-CoA] [chloroplastMembrane] + [GL0201] DG(18:3(9Z,12Z,15Z)/18:3(9Z,12Z,15Z)) [chloroplastMembrane] -> CoA [chloroplast] + [GL0301] TG(16:2(7Z,10Z)_18:3(9Z,12Z,15Z)_18:3(9Z,12Z,15Z)) [plastoglobuli]
   Genes: PES1 or PES2

51. phytyl ester synthase, EC 2.3.1.-
   [FA0705] CoA 16:3(7Z,10Z,13Z) [(7Z,10Z,13Z)-Hexadecatrienoyl-CoA] [chloroplastMembrane] + [GL0201] DG(18:3(9Z,12Z,15Z)/18:3(9Z,12Z,15Z)) [chloroplastMembrane] -> CoA [chloroplast] + [GL0301] TG(16:3(7Z,10Z,13Z)_18:3(9Z,12Z,15Z)_18:3(9Z,12Z,15Z)) [plastoglobuli]
   Genes: PES1 or PES2

52. phytyl ester synthase, EC 2.3.1.-
   [FA0706] 18:0-acp [Stearoyl-(acyl-carrier-protein)] [chloroplast] + [GL0201] DG(18:3(9Z,12Z,15Z)/18:3(9Z,12Z,15Z)) [chloroplastMembrane] -> holo-[acyl-carrier-protein] [chloroplast] + [GL0301] TG(18:3(9Z,12Z,15Z)/18:3(9Z,12Z,15Z)/18:0) [plastoglobuli]
   Genes: PES1 or PES2

53. galactolipid galactosyltransferase, EC 2.4.1.184
   [GL0501] MGDG(16:1(7Z)/16:2(7Z,10Z)) + [GL0501] MGDG(18:2(9Z,12Z)_18:3(9Z,12Z,15Z)) -> [GL0201] DG(16:1(7Z)_16:2(7Z,10Z)) + [GL0501] DGDG(18:2(9Z,12Z)_18:3(9Z,12Z,15Z))  (chloroplastMembrane)
   Genes: SFR2

54. phytyl ester synthase, EC 2.3.1.-
   [FA0705] CoA 18:2(9Z,12Z) [Linoleoyl-CoA] [chloroplastMembrane] + [GL0201] DG(16:1(7Z)_16:2(7Z,10Z)) [chloroplastMembrane] -> CoA [chloroplast] + [GL0301] TG(16:1(7Z)_16:2(7Z,10Z)_18:2(9Z,12Z)) [plastoglobuli]
   Genes: PES1 or PES2

55. phytyl ester synthase, EC 2.3.1.-
   [FA0705] CoA 18:3(9Z,12Z,15Z) [Linolenoyl-CoA] [chloroplastMembrane] + [GL0201] DG(16:1(7Z)_16:2(7Z,10Z)) [chloroplastMembrane] -> CoA [chloroplast] + [GL0301] TG(16:1(7Z)_16:2(7Z,10Z)_18:3(9Z,12Z,15Z)) [plastoglobuli]
   Genes: PES1 or PES2

56. phytyl ester synthase, EC 2.3.1.-
   [FA0705] CoA 16:1(7Z) [cis-hexadec-7-enoyl-CoA] [chloroplastMembrane] + [GL0201] DG(16:1(7Z)_16:2(7Z,10Z)) [chloroplastMembrane] -> CoA [chloroplast] + [GL0301] TG(16:1(7Z)_16:1(7Z)_16:2(7Z,10Z)) [plastoglobuli]
   Genes: PES1 or PES2

57. phytyl ester synthase, EC 2.3.1.-
   [FA0706] 16:0-acp [Hexadecanoyl-[acyl-carrier-protein]] [chloroplast] + [GL0201] DG(16:1(7Z)_16:2(7Z,10Z)) [chloroplastMembrane] -> holo-[acyl-carrier-protein] [chloroplast] + [GL0301] TG(16:0_16:1(7Z)_16:2(7Z,10Z)) [plastoglobuli]
   Genes: PES1 or PES2

58. phytyl ester synthase, EC 2.3.1.-
   [FA0705] CoA 16:2(7Z,10Z) [(7Z,10Z)-Hexadecadienoyl-CoA] [chloroplastMembrane] + [GL0201] DG(16:1(7Z)_16:2(7Z,10Z)) [chloroplastMembrane] -> CoA [chloroplast] + [GL0301] TG(16:1(7Z)_16:2(7Z,10Z)_16:2(7Z,10Z)) [plastoglobuli]
   Genes: PES1 or PES2

59. phytyl ester synthase, EC 2.3.1.-
   [FA0705] CoA 16:3(7Z,10Z,13Z) [(7Z,10Z,13Z)-Hexadecatrienoyl-CoA] [chloroplastMembrane] + [GL0201] DG(16:1(7Z)_16:2(7Z,10Z)) [chloroplastMembrane] -> CoA [chloroplast] + [GL0301] TG(16:1(7Z)_16:2(7Z,10Z)_16:3(7Z,10Z,13Z)) [plastoglobuli]
   Genes: PES1 or PES2

60. phytyl ester synthase, EC 2.3.1.-
   [FA0706] 18:0-acp [Stearoyl-(acyl-carrier-protein)] [chloroplast] + [GL0201] DG(16:1(7Z)_16:2(7Z,10Z)) [chloroplastMembrane] -> holo-[acyl-carrier-protein] [chloroplast] + [GL0301] TG(16:1(7Z)/16:2(7Z,10Z)/18:0) [plastoglobuli]
   Genes: PES1 or PES2

61. phytyl ester synthase, EC 2.3.1.-
   [FA0706] 18:1(9Z)-acp [Oleoyl-(acyl-carrier-protein)] [chloroplast] + [GL0201] DG(16:1(7Z)_16:2(7Z,10Z)) [chloroplastMembrane] -> holo-[acyl-carrier-protein] [chloroplast] + [GL0301] TG(16:1(7Z)_16:2(7Z,10Z)_18:1(9Z)) [plastoglobuli]
   Genes: PES1 or PES2

62. galactolipid galactosyltransferase, EC 2.4.1.184
   [GL0501] MGDG(16:1(7Z)/16:2(7Z,10Z)) + [GL0501] MGDG(18:3(9Z,12Z,15Z)/18:3(9Z,12Z,15Z)) -> [GL0201] DG(16:1(7Z)_16:2(7Z,10Z)) + [GL0501] DGDG(18:3(9Z,12Z,15Z)/18:3(9Z,12Z,15Z))  (chloroplastMembrane)
   Genes: SFR2

63. galactolipid galactosyltransferase, EC 2.4.1.184
   [GL0501] MGDG(16:1(7Z)/16:2(7Z,10Z)) + [GL0501] MGDG(18:3(9Z,12Z,15Z)/16:2(7Z,10Z)), prokaryotic -> [GL0201] DG(16:1(7Z)_16:2(7Z,10Z)) + [GL0501] DGDG(18:3(9Z,12Z,15Z)/16:2(7Z,10Z)), prokaryotic  (chloroplastMembrane)
   Genes: SFR2

64. galactolipid galactosyltransferase, EC 2.4.1.184
   [GL0501] MGDG(16:1(7Z)/16:2(7Z,10Z)) + [GL0501] MGDG(18:3(9Z,12Z,15Z)/16:3(7Z,10Z,13Z)), prokaryotic -> [GL0201] DG(16:1(7Z)_16:2(7Z,10Z)) + [GL0501] DGDG(18:3(9Z,12Z,15Z)/16:3(7Z,10Z,13Z)), prokaryotic  (chloroplastMembrane)
   Genes: SFR2

65. galactolipid galactosyltransferase, EC 2.4.1.184
   [GL0501] MGDG(16:1(7Z)/16:2(7Z,10Z)) + [GL0501] MGDG(18:2(9Z,12Z)_18:3(9Z,12Z,15Z)) -> [GL0201] DG(18:2(9Z,12Z)_18:3(9Z,12Z,15Z)) + [GL0501] DGDG(16:1(7Z)_16:2(7Z,10Z))  (chloroplastMembrane)
   Genes: SFR2

66. galactolipid galactosyltransferase, EC 2.4.1.184
   [GL0501] MGDG(16:0/16:0) + [GL0501] MGDG(18:3(9Z,12Z,15Z)/18:3(9Z,12Z,15Z)) -> [GL0201] DG(16:0/16:0) + [GL0501] DGDG(18:3(9Z,12Z,15Z)/18:3(9Z,12Z,15Z))  (chloroplastMembrane)
   Genes: SFR2

67. galactolipid galactosyltransferase, EC 2.4.1.184
   [GL0501] MGDG(16:1(7Z)/16:2(7Z,10Z)) + [GL0501] MGDG(18:3(9Z,12Z,15Z)/18:3(9Z,12Z,15Z)) -> [GL0201] DG(18:3(9Z,12Z,15Z)/18:3(9Z,12Z,15Z)) + [GL0501] DGDG(16:1(7Z)_16:2(7Z,10Z))  (chloroplastMembrane)
   Genes: SFR2

68. galactolipid galactosyltransferase, EC 2.4.1.184
   [GL0501] MGDG(16:2(7Z,10Z)/16:2(7Z,10Z)) + [GL0501] MGDG(18:2(9Z,12Z)_18:3(9Z,12Z,15Z)) -> [GL0201] DG(16:2(7Z,10Z)/16:2(7Z,10Z)) + [GL0501] DGDG(18:2(9Z,12Z)_18:3(9Z,12Z,15Z))  (chloroplastMembrane)
   Genes: SFR2

69. phytyl ester synthase, EC 2.3.1.-
   [FA0706] 18:1(9Z)-acp [Oleoyl-(acyl-carrier-protein)] [chloroplast] + [GL0201] DG(16:2(7Z,10Z)/16:2(7Z,10Z)) [chloroplastMembrane] -> holo-[acyl-carrier-protein] [chloroplast] + [GL0301] TG(16:2(7Z,10Z)_16:2(7Z,10Z)_18:1(9Z)) [plastoglobuli]
   Genes: PES1 or PES2

70. phytyl ester synthase, EC 2.3.1.-
   [FA0705] CoA 18:2(9Z,12Z) [Linoleoyl-CoA] [chloroplastMembrane] + [GL0201] DG(16:2(7Z,10Z)/16:2(7Z,10Z)) [chloroplastMembrane] -> CoA [chloroplast] + [GL0301] TG(16:2(7Z,10Z)_16:2(7Z,10Z)_18:2(9Z,12Z)) [plastoglobuli]
   Genes: PES1 or PES2

71. phytyl ester synthase, EC 2.3.1.-
   [FA0705] CoA 18:3(9Z,12Z,15Z) [Linolenoyl-CoA] [chloroplastMembrane] + [GL0201] DG(16:2(7Z,10Z)/16:2(7Z,10Z)) [chloroplastMembrane] -> CoA [chloroplast] + [GL0301] TG(16:2(7Z,10Z)_16:2(7Z,10Z)_18:3(9Z,12Z,15Z)) [plastoglobuli]
   Genes: PES1 or PES2

72. phytyl ester synthase, EC 2.3.1.-
   [FA0705] CoA 16:1(7Z) [cis-hexadec-7-enoyl-CoA] [chloroplastMembrane] + [GL0201] DG(16:2(7Z,10Z)/16:2(7Z,10Z)) [chloroplastMembrane] -> CoA [chloroplast] + [GL0301] TG(16:1(7Z)_16:2(7Z,10Z)_16:2(7Z,10Z)) [plastoglobuli]
   Genes: PES1 or PES2

73. phytyl ester synthase, EC 2.3.1.-
   [FA0705] CoA 16:2(7Z,10Z) [(7Z,10Z)-Hexadecadienoyl-CoA] [chloroplastMembrane] + [GL0201] DG(16:2(7Z,10Z)/16:2(7Z,10Z)) [chloroplastMembrane] -> CoA [chloroplast] + [GL0301] TG(16:2(7Z,10Z)/16:2(7Z,10Z)/16:2(7Z,10Z)) [plastoglobuli]
   Genes: PES1 or PES2

74. phytyl ester synthase, EC 2.3.1.-
   [FA0706] 16:0-acp [Hexadecanoyl-[acyl-carrier-protein]] [chloroplast] + [GL0201] DG(16:2(7Z,10Z)/16:2(7Z,10Z)) [chloroplastMembrane] -> holo-[acyl-carrier-protein] [chloroplast] + [GL0301] TG(16:2(7Z,10Z)/16:2(7Z,10Z)/16:0) [plastoglobuli]
   Genes: PES1 or PES2

75. phytyl ester synthase, EC 2.3.1.-
   [FA0705] CoA 16:3(7Z,10Z,13Z) [(7Z,10Z,13Z)-Hexadecatrienoyl-CoA] [chloroplastMembrane] + [GL0201] DG(16:2(7Z,10Z)/16:2(7Z,10Z)) [chloroplastMembrane] -> CoA [chloroplast] + [GL0301] TG(16:2(7Z,10Z)_16:2(7Z,10Z)_16:3(7Z,10Z,13Z)) [plastoglobuli]
   Genes: PES1 or PES2

76. phytyl ester synthase, EC 2.3.1.-
   [FA0706] 18:0-acp [Stearoyl-(acyl-carrier-protein)] [chloroplast] + [GL0201] DG(16:2(7Z,10Z)/16:2(7Z,10Z)) [chloroplastMembrane] -> holo-[acyl-carrier-protein] [chloroplast] + [GL0301] TG(16:2(7Z,10Z)/16:2(7Z,10Z)/18:0) [plastoglobuli]
   Genes: PES1 or PES2

77. galactolipid galactosyltransferase, EC 2.4.1.184
   [GL0501] MGDG(16:2(7Z,10Z)/16:2(7Z,10Z)) + [GL0501] MGDG(18:3(9Z,12Z,15Z)/18:3(9Z,12Z,15Z)) -> [GL0201] DG(16:2(7Z,10Z)/16:2(7Z,10Z)) + [GL0501] DGDG(18:3(9Z,12Z,15Z)/18:3(9Z,12Z,15Z))  (chloroplastMembrane)
   Genes: SFR2

78. galactolipid galactosyltransferase, EC 2.4.1.184
   [GL0501] MGDG(16:2(7Z,10Z)/16:2(7Z,10Z)) + [GL0501] MGDG(18:3(9Z,12Z,15Z)/16:2(7Z,10Z)), prokaryotic -> [GL0201] DG(16:2(7Z,10Z)/16:2(7Z,10Z)) + [GL0501] DGDG(18:3(9Z,12Z,15Z)/16:2(7Z,10Z)), prokaryotic  (chloroplastMembrane)
   Genes: SFR2

79. galactolipid galactosyltransferase, EC 2.4.1.184
   [GL0501] MGDG(16:2(7Z,10Z)/16:2(7Z,10Z)) + [GL0501] MGDG(18:3(9Z,12Z,15Z)/16:3(7Z,10Z,13Z)), prokaryotic -> [GL0201] DG(16:2(7Z,10Z)/16:2(7Z,10Z)) + [GL0501] DGDG(18:3(9Z,12Z,15Z)/16:3(7Z,10Z,13Z)), prokaryotic  (chloroplastMembrane)
   Genes: SFR2

80. galactolipid galactosyltransferase, EC 2.4.1.184
   [GL0501] MGDG(16:2(7Z,10Z)/16:2(7Z,10Z)) + [GL0501] MGDG(18:2(9Z,12Z)_18:3(9Z,12Z,15Z)) -> [GL0201] DG(18:2(9Z,12Z)_18:3(9Z,12Z,15Z)) + [GL0501] DGDG(16:2(7Z,10Z)/16:2(7Z,10Z))  (chloroplastMembrane)
   Genes: SFR2

81. galactolipid galactosyltransferase, EC 2.4.1.184
   [GL0501] MGDG(16:2(7Z,10Z)/16:2(7Z,10Z)) + [GL0501] MGDG(18:3(9Z,12Z,15Z)/18:3(9Z,12Z,15Z)) -> [GL0201] DG(18:3(9Z,12Z,15Z)/18:3(9Z,12Z,15Z)) + [GL0501] DGDG(16:2(7Z,10Z)/16:2(7Z,10Z))  (chloroplastMembrane)
   Genes: SFR2

82. galactolipid galactosyltransferase, EC 2.4.1.184
   [GL0501] MGDG(16:2(7Z,10Z)/16:3(7Z,10Z,13Z)) + [GL0501] MGDG(18:2(9Z,12Z)_18:3(9Z,12Z,15Z)) -> [GL0201] DG(16:2(7Z,10Z)/16:3(7Z,10Z,13Z)) + [GL0501] DGDG(18:2(9Z,12Z)_18:3(9Z,12Z,15Z))  (chloroplastMembrane)
   Genes: SFR2

83. phytyl ester synthase, EC 2.3.1.-
   [FA0706] 18:1(9Z)-acp [Oleoyl-(acyl-carrier-protein)] [chloroplast] + [GL0201] DG(16:2(7Z,10Z)/16:3(7Z,10Z,13Z)) [chloroplastMembrane] -> holo-[acyl-carrier-protein] [chloroplast] + [GL0301] TG(16:2(7Z,10Z)_16:3(7Z,10Z,13Z)_18:1(9Z)) [plastoglobuli]
   Genes: PES1 or PES2

84. phytyl ester synthase, EC 2.3.1.-
   [FA0705] CoA 18:2(9Z,12Z) [Linoleoyl-CoA] [chloroplastMembrane] + [GL0201] DG(16:2(7Z,10Z)/16:3(7Z,10Z,13Z)) [chloroplastMembrane] -> CoA [chloroplast] + [GL0301] TG(16:2(7Z,10Z)_16:3(7Z,10Z,13Z)_18:2(9Z,12Z)) [plastoglobuli]
   Genes: PES1 or PES2

85. phytyl ester synthase, EC 2.3.1.-
   [FA0705] CoA 18:3(9Z,12Z,15Z) [Linolenoyl-CoA] [chloroplastMembrane] + [GL0201] DG(16:2(7Z,10Z)/16:3(7Z,10Z,13Z)) [chloroplastMembrane] -> CoA [chloroplast] + [GL0301] TG(16:2(7Z,10Z)_16:3(7Z,10Z,13Z)_18:3(9Z,12Z,15Z)) [plastoglobuli]
   Genes: PES1 or PES2

86. phytyl ester synthase, EC 2.3.1.-
   [FA0705] CoA 16:1(7Z) [cis-hexadec-7-enoyl-CoA] [chloroplastMembrane] + [GL0201] DG(16:2(7Z,10Z)/16:3(7Z,10Z,13Z)) [chloroplastMembrane] -> CoA [chloroplast] + [GL0301] TG(16:1(7Z)_16:2(7Z,10Z)_16:3(7Z,10Z,13Z)) [plastoglobuli]
   Genes: PES1 or PES2

87. phytyl ester synthase, EC 2.3.1.-
   [FA0705] CoA 16:2(7Z,10Z) [(7Z,10Z)-Hexadecadienoyl-CoA] [chloroplastMembrane] + [GL0201] DG(16:2(7Z,10Z)/16:3(7Z,10Z,13Z)) [chloroplastMembrane] -> CoA [chloroplast] + [GL0301] TG(16:2(7Z,10Z)_16:2(7Z,10Z)_16:3(7Z,10Z,13Z)) [plastoglobuli]
   Genes: PES1 or PES2

88. phytyl ester synthase, EC 2.3.1.-
   [FA0706] 16:0-acp [Hexadecanoyl-[acyl-carrier-protein]] [chloroplast] + [GL0201] DG(16:2(7Z,10Z)/16:3(7Z,10Z,13Z)) [chloroplastMembrane] -> holo-[acyl-carrier-protein] [chloroplast] + [GL0301] TG(16:2(7Z,10Z)/16:3(7Z,10Z,13Z)/16:0) [plastoglobuli]
   Genes: PES1 or PES2

89. phytyl ester synthase, EC 2.3.1.-
   [FA0705] CoA 16:3(7Z,10Z,13Z) [(7Z,10Z,13Z)-Hexadecatrienoyl-CoA] [chloroplastMembrane] + [GL0201] DG(16:2(7Z,10Z)/16:3(7Z,10Z,13Z)) [chloroplastMembrane] -> CoA [chloroplast] + [GL0301] TG(16:2(7Z,10Z)/16:3(7Z,10Z,13Z)/16:3(7Z,10Z,13Z)) [plastoglobuli]
   Genes: PES1 or PES2

90. phytyl ester synthase, EC 2.3.1.-
   [FA0706] 18:0-acp [Stearoyl-(acyl-carrier-protein)] [chloroplast] + [GL0201] DG(16:2(7Z,10Z)/16:3(7Z,10Z,13Z)) [chloroplastMembrane] -> holo-[acyl-carrier-protein] [chloroplast] + [GL0301] TG(16:2(7Z,10Z)/16:3(7Z,10Z,13Z)/18:0) [plastoglobuli]
   Genes: PES1 or PES2